Methionine and cysteine metabolism in Ruminococcus albus 7 = DSM 20455
Subsystem of AGORA 1.03 Ruminococcus albus 7 = DSM 20455, a genome-scale metabolic model of Ruminococcus albus 7 = DSM 20455. It holds 24 reactions and 32 genes.

1. Methyltransferase
   5 Methyltetrahydropteroyltri L glutamate + S-Adenosyl-L-homocysteine + H+ <-> S-Adenosyl-L-methionine + Tetrahydropteroyltri L glutamate  (cytosol)
   Genes: g.242552.CDS.520

2. Adenosylhomocysteinase
   S-Adenosyl-L-homocysteine + H2O <-> Adenosine + L-homocysteine  (cytosol)
   Genes: g.242552.CDS.1668 or g.242552.CDS.3426

3. O-Acetyl-L-homoserine acetate-lyase
   O-Acetyl-L-homoserine + Reduced thioredoxin + thiosulfate(2-) <-> acetate + H+ + L-homocysteine + Sulfite + Oxidized thioredoxin  (cytosol)
   Genes: 697329.5.peg.1421 or 697329.5.peg.1907 or 697329.5.peg.56 or 697329.5.peg.657 or 697329.5.peg.93

4. cysteine synthase (Thiosulfate)
   O-Acetyl-L-serine + Reduced thioredoxin + thiosulfate(2-) <-> acetate + L-cysteine + H+ + Sulfite + Oxidized thioredoxin  (cytosol)
   Genes: 697329.5.peg.1284 or 697329.5.peg.3824 or 697329.5.peg.416

5. Cysteine Desulfhydrase, EC 4.4.1.1, 4.4.1.28, 4.4.1.8
   L-cysteine + H2O -> Hydrogen sulfide + Ammonium + pyruvate  (cytosol)
   Genes: g.242552.CDS.494

6. O-acetylhomoserine (thiol)-lyase, EC 2.5.1.49
   O-Acetyl-L-homoserine + Hydrogen sulfide -> acetate + H+ + L-homocysteine  (cytosol)
   Genes: 697329.5.peg.1421 or 697329.5.peg.1907 or 697329.5.peg.56 or 697329.5.peg.657 or 697329.5.peg.93

7. Cystathionine Beta-Synthase, EC 4.2.1.22
   L-homocysteine + L-serine -> L-cystathionine + H2O  (cytosol)
   Genes: 697329.5.peg.307

8. Cystathionine G-Lyase, EC 4.4.1.1
   L-cystathionine + H2O -> 2-Oxobutanoate + L-cysteine + Ammonium  (cytosol)
   Genes: g.242552.CDS.494

9. O-succinylhomoserine lyase (elimination), reversible, EC 2.5.1.48, 4.2.99.9, 4.3.1
   H2O + O-Succinyl-L-homoserine <-> 2-Oxobutanoate + H+ + Ammonium + Succinate  (cytosol)

10. O-succinylhomoserine lyase reversible
   L-cysteine + O-Succinyl-L-homoserine <-> L-cystathionine + H+ + Succinate  (cytosol)

11. cystathionine b-lyase, EC 4.4.1.8
   L-cystathionine + H2O -> L-homocysteine + Ammonium + pyruvate  (cytosol)

12. Methionine Synthase, EC 2.1.1.13
   5-Methyltetrahydrofolate + L-homocysteine -> H+ + L-methionine + 5,6,7,8-Tetrahydrofolate  (cytosol)

13. Methionine Adenosyltransferase, EC 2.5.1.6
   ATP + H2O + L-methionine -> S-Adenosyl-L-methionine + phosphate + Diphosphate  (cytosol)
   Genes: g.242552.CDS.624

14. 5 methyltetrahydropteroyltriglutamate homocysteine S methyltransferase
   5 Methyltetrahydropteroyltri L glutamate + L-homocysteine -> L-methionine + Tetrahydropteroyltri L glutamate  (cytosol)
   Genes: 697329.5.peg.1510 or 697329.5.peg.809

15. O-Acetyl-L-homoserine succinate-lyase (adding cysteine), EC 2.5.1.48
   O-Acetyl-L-homoserine + L-cysteine -> acetate + L-cystathionine + H+  (cytosol)

16. cysteine synthase, EC 2.5.1.47, 2.5.1.65
   O-Acetyl-L-serine + Hydrogen sulfide -> acetate + L-cysteine + H+  (cytosol)
   Genes: 697329.5.peg.1284 or 697329.5.peg.3824 or 697329.5.peg.416

17. O-succinylhomoserine lyase (H2S), irreversible, EC 2.5.1.-, 2.5.1.48
   Hydrogen sulfide + O-Succinyl-L-homoserine -> H+ + L-homocysteine + Succinate  (cytosol)
   Genes: g.242552.CDS.1214 or g.242552.CDS.139 or g.242552.CDS.71 or g.242552.CDS.1906 or g.242552.CDS.1370 or g.242552.CDS.1519 or g.242552.CDS.273

18. S-adenosylhomocysteine nucleosidase reversible, EC 3.2.2.9
   S-Adenosyl-L-homocysteine + H2O <-> Adenine + S-Ribosyl-L-homocysteine  (cytosol)
   Genes: (g.242552.CDS.626 or g.242552.CDS.2863) and (g.242552.CDS.2863 or g.242552.CDS.626)

19. ribosylhomocysteinase
   H2O + S-Ribosyl-L-homocysteine -> L-homocysteine + D-ribose  (cytosol)

20. S-ribosylhomocysteine cleavage enzyme, EC 4.4.1.21
   S-Ribosyl-L-homocysteine -> 4,5-dihydroxy-2,3-pentanedione + L-homocysteine  (cytosol)
   Genes: g.242552.CDS.2633

21. homoserine O-trans-acetylase, EC 2.3.1.31
   Acetyl-CoA + L-homoserine <-> O-Acetyl-L-homoserine + CoA  (cytosol)
   Genes: g.242552.CDS.3807

22. homoserine O-succinyltransferase, EC 2.3.1.46
   L-homoserine + Succinyl-CoA -> CoA + O-Succinyl-L-homoserine  (cytosol)
   Genes: 697329.5.peg.299 or 697329.5.peg.3338

23. 3-Mercaptopyruvate Sulfurtransferase, EC 2.8.1.2
   hydrogen cyanide + 3-mercaptopyruvate -> H+ + pyruvate + thiocyanate  (cytosol)
   Genes: g.242552.CDS.1365

24. Serine acetyltransferase (EC 2.3.1.30)
   Acetyl-CoA + L-serine -> O-Acetyl-L-serine + CoA  (cytosol)
   Genes: 697329.5.peg.1251 or 697329.5.peg.3866